Folate biosynthesis in an organism or community that the file does not name
Subsystem of YH_bin_27_pep (JianfengLiu1/Biohydrogen_GEMs_iMeta), a genome-scale metabolic model of an organism or community that the file does not name. It holds 4 reactions and 1 gene.
The model file names no subsystems; reactions are grouped by the subsystem or pathway that their identifiers have in BiGG, VMH, KEGG or MetaCyc, so a group may be only a fragment of its pathway.

- 4-aminobenzoate-glutamate + H2O + H+ ⇌ 4-Aminobenzoate + D-Glutamate in the cytosol. DACL, no gene assigned.
- 2 Amino 4 hydroxy 6 hydroxymethyl 7 8 dihydropteridine + 4-Aminobenzoate → Dihydropteroate + H2O in the cytosol. Dihydropteroate synthase, encoded by YH_bin_27_GM001418.
- Dihydroneopterin → 2 Amino 4 hydroxy 6 hydroxymethyl 7 8 dihydropteridine + Glycolaldehyde in the cytosol. Dihydroneopterin aldolase, no gene assigned.
- Chorismate + Ammonium → 4-amino-4-deoxychorismate + H2O in the cytosol. PABB (EC 2.6.1.85), no gene assigned.